One subsystem of Model Exported from COBRA Toolbox (emilpaulitz/PCM), a genome-scale metabolic model of an organism or community that the file does not name: 3 reactions and 4 genes.

- H2O, water + Cys-Gly => Glycine + Cysteine in the chloroplast. L-cysteinylglycine dipeptidase (EC 3.4.11.1, 3.4.11.2, 3.4.11.23, 3.4.13.-), encoded by At4g30910 or At4g30920. Imported from aragem model, gpr from Uniprot
- Adenosine 5-triphosphate + Glycine + gamma-L-Glutamyl-L-cysteine => Adenosine 5-diphosphate + Orthophosphate + Glutathione + 2 H+, proton in the chloroplast. gamma-L-glutamyl-L-cysteine:glycine ligase (ADP-forming) (EC 6.3.2.3), encoded by At5g27380. Imported from aragem model, gpr from Uniprot
- Adenosine 5-triphosphate + Glutamate + Cysteine => Adenosine 5-diphosphate + Orthophosphate + gamma-L-Glutamyl-L-cysteine in the chloroplast. L-glutamate:L-cysteine gamma-ligase (ADP-forming) (EC 6.3.2.2), encoded by ATTaz_0_4G30310.

Subsystem: MetaCyc:gamma-glutamyl cycle (plant pathway)